# Phenylalanine, tyrosine and tryptophan biosynthesis - Listeria ivanovii subsp. londoniensis WSLC 30167
KEGG pathway lia00400
Organism: Listeria ivanovii subsp. londoniensis WSLC 30167 (Prokaryotes > Bacteria > Bacilli > Listeria)
The steps and any description are KEGG's general ones. This genome's genes are matched to them by orthology.
Class: Metabolism > Amino acid metabolism

## Shikimate pathway, phosphoenolpyruvate + erythrose-4P => chorismate (module M00022, complete in this genome)
1) Phosphoenolpyruvate + D-Erythrose 4-phosphate => 2-Dehydro-3-deoxy-D-arabino-heptonate 7-phosphate. Phosphoenolpyruvate + D-Erythrose 4-phosphate + H2O <=> 2-Dehydro-3-deoxy-D-arabino-heptonate 7-phosphate + Orthophosphate (R01826, EC 2.5.1.54). Catalysed by 3-deoxy-7-phosphoheptulonate synthase / chorismate mutase: JL58_08375.
2) 2-Dehydro-3-deoxy-D-arabino-heptonate 7-phosphate => 3-Dehydroquinate. 2-Dehydro-3-deoxy-D-arabino-heptonate 7-phosphate <=> 3-Dehydroquinate + Orthophosphate (R03083, EC 4.2.3.4). Catalysed by 3-dehydroquinate synthase: JL58_10250.
3) 3-Dehydroquinate <=> 3-Dehydroshikimate. 3-Dehydroquinate <=> 3-Dehydroshikimate + H2O (R03084, EC 4.2.1.10). Catalysed by 3-dehydroquinate dehydratase I: JL58_02360.
4) 3-Dehydroshikimate <=> Shikimate. Shikimate + NADP+ <=> 3-Dehydroshikimate + NADPH + H+ (R02413, EC 1.1.1.25). Catalysed by shikimate dehydrogenase: JL58_07805.
5) Shikimate => Shikimate 3-phosphate. ATP + Shikimate <=> ADP + Shikimate 3-phosphate (R02412, EC 2.7.1.71). Catalysed by shikimate kinase: JL58_09295.
6) Shikimate 3-phosphate <=> 5-O-(1-Carboxyvinyl)-3-phosphoshikimate. Phosphoenolpyruvate + Shikimate 3-phosphate <=> Orthophosphate + 5-O-(1-Carboxyvinyl)-3-phosphoshikimate (R03460, EC 2.5.1.19). Catalysed by 3-phosphoshikimate 1-carboxyvinyltransferase: JL58_10230.
7) 5-O-(1-Carboxyvinyl)-3-phosphoshikimate => Chorismate. 5-O-(1-Carboxyvinyl)-3-phosphoshikimate <=> Chorismate + Orthophosphate (R01714, EC 4.2.3.5). Catalysed by chorismate synthase: JL58_10255.

## Tryptophan biosynthesis, chorismate => tryptophan (module M00023, complete in this genome)
1) Chorismate => Anthranilate. Chorismate + Ammonia <=> Anthranilate + Pyruvate + H2O (R00985, EC 4.1.3.27). Catalysed by anthranilate synthase component I: JL58_08565; anthranilate synthase component II: JL58_08560, JL58_14495. Alternatively: Chorismate + L-Glutamine <=> Anthranilate + Pyruvate + L-Glutamate (R00986, EC 4.1.3.27). Catalysed by anthranilate synthase component I: JL58_08565; anthranilate synthase component II: JL58_08560, JL58_14495.
2) Anthranilate <=> N-(5-Phospho-D-ribosyl)anthranilate. N-(5-Phospho-D-ribosyl)anthranilate + Diphosphate <=> Anthranilate + 5-Phospho-alpha-D-ribose 1-diphosphate (R01073, EC 2.4.2.18). Catalysed by anthranilate phosphoribosyltransferase: JL58_08555.
3) N-(5-Phospho-D-ribosyl)anthranilate <=> 1-(2-Carboxyphenylamino)-1-deoxy-D-ribulose 5-phosphate (R03509, EC 5.3.1.24). Catalysed by phosphoribosylanthranilate isomerase: JL58_08545.
4) 1-(2-Carboxyphenylamino)-1-deoxy-D-ribulose 5-phosphate <=> Indoleglycerol phosphate. 1-(2-Carboxyphenylamino)-1-deoxy-D-ribulose 5-phosphate <=> Indoleglycerol phosphate + CO2 + H2O (R03508, EC 4.1.1.48). Catalysed by indole-3-glycerol phosphate synthase: JL58_08550.
5) Indoleglycerol phosphate <=> L-Tryptophan. L-Serine + Indoleglycerol phosphate <=> L-Tryptophan + D-Glyceraldehyde 3-phosphate + H2O (R02722, EC 4.2.1.20). Catalysed by tryptophan synthase alpha chain: JL58_08535; tryptophan synthase beta chain: JL58_08540.

## Phenylalanine biosynthesis, chorismate => phenylpyruvate => phenylalanine (module M00024, partly present)
1) Chorismate <=> Prephenate (R01715, EC 5.4.99.5). Catalysed by chorismate mutase: JL58_10245; 3-deoxy-7-phosphoheptulonate synthase / chorismate mutase: JL58_08375.
2) Prephenate => Phenylpyruvate. Prephenate <=> Phenylpyruvate + H2O + CO2 (R01373, EC 4.2.1.51). Catalysed by prephenate dehydratase: JL58_08055.
3) Phenylpyruvate <=> L-Phenylalanine. L-Phenylalanine + 2-Oxoglutarate <=> Phenylpyruvate + L-Glutamate (R00694, EC 2.6.1.1, 2.6.1.9). Catalysed by aspartate aminotransferase: JL58_10105; histidinol-phosphate aminotransferase: JL58_10240.

## Tyrosine biosynthesis, chorismate => HPP => tyrosine (module M00025, partly present)
1) Chorismate <=> Prephenate. Reaction R01715 (JL58_10245, JL58_08375), as in step 1 of module M00024.
2) Prephenate <=> 3-(4-Hydroxyphenyl)pyruvate. Prephenate + NAD+ <=> 3-(4-Hydroxyphenyl)pyruvate + CO2 + NADH + H+ (R01728, EC 1.3.1.12). Catalysed by prephenate dehydrogenase: JL58_10235.
3) 3-(4-Hydroxyphenyl)pyruvate <=> L-Tyrosine. L-Tyrosine + 2-Oxoglutarate <=> 3-(4-Hydroxyphenyl)pyruvate + L-Glutamate (R00734, EC 2.6.1.1, 2.6.1.9). Catalysed by aspartate aminotransferase: JL58_10105; histidinol-phosphate aminotransferase: JL58_10240.

## Further reactions
L-Arogenate => L-Phenylalanine. L-Arogenate <=> L-Phenylalanine + H2O + CO2 (R00691, EC 4.2.1.51). Catalysed by prephenate dehydratase: JL58_08055.
Indoleglycerol phosphate <=> Indole. Indoleglycerol phosphate <=> Indole + D-Glyceraldehyde 3-phosphate (R02340, EC 4.2.1.20). Catalysed by tryptophan synthase alpha chain: JL58_08535; tryptophan synthase beta chain: JL58_08540.
Indole => L-Tryptophan. L-Serine + Indole <=> L-Tryptophan + H2O (R00674, EC 4.2.1.20). Catalysed by tryptophan synthase alpha chain: JL58_08535; tryptophan synthase beta chain: JL58_08540.

## Modules complete in this genome
Shikimate pathway, phosphoenolpyruvate + erythrose-4P => chorismate (M00022)
Tryptophan biosynthesis, chorismate => tryptophan (M00023)
